Aminobenzoate degradation in Escherichia coli LCT EC52
Subsystem of AGORA2 Escherichia coli LCT EC52, a genome-scale metabolic model of Escherichia coli LCT EC52, version 2.01. It holds 4 reactions and 6 genes.

reaction | equation | compartment | EC | gene rule | PMID
4HBZCL: 4 hydroxybenzoate carboxy lyase phenol forming | 4-hydroxybenzoate + H+ <=> CO2 + Phenol | cytosol | - | D833_RS0112000 | -
4NTPPH2: 4-Nitrophenyl phosphate phosphohydrolase | 4-nitrophenyl phosphate(2-) + H2O => H+ + phosphate + 4-Hydroxynitrobenzene, p-Nitrophenol | cytosol | 3.1.3.1, 3.1.3.2, 3.1.3.41 | (D833_RS0113750 or WP_001304842.1) or WP_000114254.1 | -
AAT: ATP:anthranilate N-adenylyltransferase | anthranilate + ATP <=> N-Adenylylanthranilate + Diphosphate | cytosol | - | D833_RS0122845 | -
BZAMAH: Acylamide aminohydrolase | Benzamide + H2O => benzoate + Ammonium | cytosol | 3.5.1.4 | D833_RS0113200 | -